KBase model GCF_000508245.1: Transport
Organism: Mycoplasma ovis str. Michigan
12 reactions and 4 genes.
The model file names no subsystems; reactions are grouped by the subsystem or pathway that their identifiers have in BiGG, VMH, KEGG or MetaCyc, so a group may be only a fragment of its pathway.

1. salicin transport via PEP:Pyr PTS (rxn05647_c0)
   Phosphoenolpyruvate [cytosol] + Salicin [extracellular space] <=> Pyruvate [cytosol] + Salicin-6P [cytosol]
   Genes: MR07_RS02645 and MR07_RS01460

2. ferrichrome transport via ABC system (rxn05188_c0)
   H2O [cytosol] + ATP [cytosol] + Ferrichrome [extracellular space] => ADP [cytosol] + Phosphate [cytosol] + H+ [cytosol] + Ferrichrome [cytosol]
   Genes: MR07_RS01060

3. iron (III) dicitrate transport via ABC system (rxn05557_c0)
   H2O [cytosol] + ATP [cytosol] + 2 Citrate [extracellular space] + fe3 [extracellular space] => ADP [cytosol] + Phosphate [cytosol] + H+ [cytosol] + 2 Citrate [cytosol] + fe3 [cytosol]
   Genes: MR07_RS01050

4. Mg2+-importing ATPase (rxn10571_c0), EC 3.6.3.2, 7.2.2.m
   H2O [cytosol] + ATP [cytosol] + Mg [extracellular space] => ADP [cytosol] + Phosphate [cytosol] + H+ [cytosol] + Mg [cytosol]

5. O2 transport via diffusion (rxn05468_c0)
   O2 [extracellular space] <=> O2 [cytosol]

6. CO2 transporter via diffusion (rxn05467_c0)
   CO2 [extracellular space] <=> CO2 [cytosol]

7. cobalt transport in/out via permease (no H+) (rxn10474_c0)
   Co2+ [extracellular space] => Co2+ [cytosol]

8. sulfate transport in via proton symport (rxn05651_c0), EC 2.A.53.-.-
   Sulfate [extracellular space] + H+ [extracellular space] => Sulfate [cytosol] + H+ [cytosol]

9. ammonium transport out via K+ antiport (rxn10868_c0)
   NH3 [extracellular space] + K+ [cytosol] => NH3 [cytosol] + K+ [extracellular space]

10. chlorideion transport out via diffusion (rxn10473_c0)
   Cl- [extracellular space] => Cl- [cytosol]

11. ZN2t4 (rxn05315_c0)
   Zn2+ [extracellular space] + H+ [cytosol] + K+ [cytosol] => Zn2+ [cytosol] + H+ [extracellular space] + K+ [extracellular space]

12. Nitrogen exchange, diffusion (rxn10577_c0)
   N2 [cytosol] => N2 [extracellular space]